AGORA2 Escherichia coli O104 H4 str Ec12 0465: Tryptophan metabolism
Organism: Escherichia coli O104 H4 str Ec12 0465
18 reactions and 28 genes.

1. 5-Hydroxy-L-Tryptophan Decarboxy-Lyase, EC 4.1.1.28
   5-hydroxy-L-tryptophan + H+ => CO2 + Serotonin  (cytosol)
   Genes: WP_001005579.1 or AK820_RS25150

2. 5-Hydroxykynurenamine Decarboxy-Lyase, EC 4.1.1.28
   5-hydroxykynurenine + H+ => 5-Hydroxykynurenamine + CO2  (cytosol)
   Genes: WP_001005579.1 or AK820_RS25150

3. Acetyl Coenzyme A C-Acetyltransferase, EC 2.3.1.9
   2 Acetyl-CoA <=> Acetoacetyl-CoA + CoA  (cytosol)
   Genes: (WP_000438788.1 or AK820_RS24520 or WP_000531990.1 or AK820_RS15925) or (WP_000656051.1 or AK820_RS18330 or AK820_RS24520 or WP_001206184.1 or AK820_RS15925)

4. anthranilate synthase, EC 4.1.3.27
   chorismate + L-glutamine => anthranilate + L-glutamate + H+ + Pyruvate  (cytosol)
   Genes: 1240778.3.1889_2_5.peg or 1240778.3.1890_1.peg or 1240778.3.2756_1.peg

5. anthranilate phosphoribosyltransferase, EC 2.4.2.18
   anthranilate + 5-Phospho-alpha-D-ribose 1-diphosphate => Diphosphate + N-(5-Phospho-D-ribosyl)anthranilate  (cytosol)
   Genes: 1240778.3.1889_2_5.peg

6. phosphoribosylanthranilate isomerase, EC 5.3.1.24
   N-(5-Phospho-D-ribosyl)anthranilate <=> 1-(2-Carboxyphenylamino)-1-deoxy-D-ribulose 5-phosphate  (cytosol)
   Genes: 1240778.3.1888_9_6.peg

7. indole-3-glycerol-phosphate synthase, EC 4.1.1.48
   1-(2-Carboxyphenylamino)-1-deoxy-D-ribulose 5-phosphate + H+ => C-(3-Indolyl)-glycerol 3-phosphate + CO2 + H2O  (cytosol)
   Genes: 1240778.3.1888_9_6.peg

8. tryptophan synthase (indoleglycerol phosphate), EC 4.2.1.20
   C-(3-Indolyl)-glycerol 3-phosphate + L-serine => Glyceraldehyde 3-phosphate + H2O + L-tryptophan  (cytosol)
   Genes: 1240778.3.1886_10.peg or 1240778.3.1887_11.peg

9. (1S,2R)-1-C-(indol-3-yl)glycerol 3-phosphate, EC 4.2.1.20
   C-(3-Indolyl)-glycerol 3-phosphate <=> Glyceraldehyde 3-phosphate + Indole  (cytosol)
   Genes: (AK820_RS09500 and AK820_RS09495) or AK820_RS03585

10. tryptophan synthase (indole), EC 4.2.1.122, 4.2.1.20
   Indole + L-serine => H2O + L-tryptophan  (cytosol)
   Genes: (AK820_RS09495 and AK820_RS09500) or AK820_RS03585

11. L-Tryptophan Decarboxy-Lyase, EC 4.1.1.28
   H+ + L-tryptophan => CO2 + Tryptamine  (cytosol)
   Genes: WP_001005579.1 or AK820_RS25150

12. Tryptophan 2-monooxygenase, EC 1.13.12.3
   O2 + L-tryptophan => CO2 + H2O + Indole-3-acetamide  (cytosol)

13. Tryptophanase (L-tryptophan) irreversible
   H2O + L-tryptophan => Indole + Ammonium + Pyruvate  (cytosol)

14. anthranilate synthase 2, EC 4.1.3.27
   chorismate + Ammonium => anthranilate + H2O + H+ + Pyruvate  (cytosol)
   Genes: (AK820_RS09510 and AK820_RS09515) or (AK820_RS03415 or WP_000052202.1)

15. 5-(2-Formylethyl)-4,6-dihydroxypicolinate: NADP+ Oxidoreductase
   5-(beta-Formylethyl)-4,6-dihydroxypicolinate + H2O + NADP+ <=> 5-(beta-Carboxyethyl)-4,6-dihydroxypicolinate + 2 H+ + NADPH  (cytosol)
   Genes: WP_000799956.1 or WP_001289162.1 or AK820_RS21825

16. 5-(2-Formylethyl)-4,6-dihydroxypicolinate: NAD+ Oxidoreductase
   5-(beta-Formylethyl)-4,6-dihydroxypicolinate + H2O + NAD+ <=> 5-(beta-Carboxyethyl)-4,6-dihydroxypicolinate + 2 H+ + NADH  (cytosol)
   Genes: WP_000799956.1 or WP_001289162.1 or AK820_RS21825

17. Catalase, EC 1.11.1.6
   2 3-hydroxyanthranilate + 4 O2 => Cinnavalininate + 2 Hydrogen peroxide + 4 H+ + 2 superoxide  (cytosol)
   Genes: AK820_RS25080 or AK820_RS12285

18. Picolinic Acid Decarboxylase, EC 4.1.1.45
   cis,cis-2-amino-3-(3-oxoprop-1-enyl)but-2-enedioate + H+ => 2-aminomuconate 6-semialdehyde(1-) + CO2  (cytosol)
   Genes: WP_001265681.1